AGORA2 Bacillus cereus BAG2O 2: Purine catabolism
Organism: Bacillus cereus BAG2O 2
18 reactions and 35 genes.

1. 5aizc decarboxylase, EC 4.1.1.21
   5-amino-1-(5-phospho-D-ribosyl)imidazole-4-carboxylate + H+ => 5-amino-1-(5-phospho-D-ribosyl)imidazole + CO2  (cytosol)
   Genes: (ICQ_RS01020 and ICQ_RS01025) or ICQ_RS01025 or ICQ_RS01020

2. 5-Hydroxyisourate amidohydrolase
   5-Hydroxyisourate + H2O <=> 5-Hydroxy-2-oxo-4-ureido-2,5-dihydro-1H-imidazole-5-carboxylate + H+  (cytosol)
   Genes: ICQ_RS18280 or WP_001108361.1 or WP_000139941.1

3. R06605 (unclear reaction, KEGG)
   5-Hydroxy-2-oxo-4-ureido-2,5-dihydro-1H-imidazole-5-carboxylate + H+ => (R)-Allantoin + CO2  (cytosol)

4. adenosine hydrolase, EC 3.2.2.8
   Adenosine + H2O => Adenine + D-ribose  (cytosol)
   Genes: ICQ_RS12400 or ICQ_RS27115 or WP_001125059.1 or ICQ_RS13410 or ICQ_RS26890 or ICQ_RS10905 or ICQ_RS16400 or WP_001223668.1 or ICQ_RS24290

5. Purine-Nucleoside Phosphorylase (Deoxyadenosine), EC 2.4.2.1
   2-deoxyadenosine + phosphate <=> 2-Deoxy-D-ribose 1-phosphate + Adenine  (cytosol)
   Genes: (ICQ_RS06505 or ICQ_RS19310 or ICQ_RS23420) or (WP_000110704.1 or WP_001078444.1)

6. Purine-Nucleoside Phosphorylase (Deoxyguanosine), EC 2.4.2.1, 2.4.2.4
   Deoxyguanosine + phosphate <=> 2-Deoxy-D-ribose 1-phosphate + Guanine  (cytosol)
   Genes: (ICQ_RS23420 or ICQ_RS06505 or ICQ_RS19310) or (WP_000110704.1 or WP_001078444.1)

7. Purine-Nucleoside Phosphorylase (Deoxyinosine), EC 2.4.2.1, 2.4.2.4
   Deoxyinosine + phosphate <=> 2-Deoxy-D-ribose 1-phosphate + Hypoxanthine  (cytosol)
   Genes: (ICQ_RS23420 or ICQ_RS19310 or ICQ_RS06505) or (WP_000110704.1 or WP_001078444.1)

8. Purine-Nucleoside Phosphorylase (Inosine), EC 2.4.2.1, 2.4.2.15
   Inosine + phosphate <=> Hypoxanthine + alpha-D-Ribose 1-phosphate  (cytosol)
   Genes: (ICQ_RS23420 or ICQ_RS19310 or ICQ_RS06505) or (WP_000110704.1 or WP_001078444.1) or WP_001092204.1

9. Purine nucleoside:orthophosphate ribosyltransferase
   Nebularine + phosphate <=> Purine + alpha-D-Ribose 1-phosphate  (cytosol)
   Genes: WP_000110704.1 or WP_001078444.1

10. Purine-Nucleoside Phosphorylase (Guanosine), EC 2.4.2.1, 2.4.2.15
   Guanosine + phosphate <=> Guanine + alpha-D-Ribose 1-phosphate  (cytosol)
   Genes: (ICQ_RS23420 or ICQ_RS19310 or ICQ_RS06505) or (WP_000110704.1 or WP_001078444.1) or WP_001092204.1

11. Urate-3-ribonucleoside:orthophosphate D-ribosyltransferase
   phosphate + Urate-3-ribonucleoside <=> alpha-D-Ribose 1-phosphate + Urate  (cytosol)
   Genes: ICQ_RS08235 or WP_001243091.1 or ICQ_RS19305 or WP_002093789.1

12. Allantoate amidinohydrolase, EC 3.5.3.4
   allantoate + H2O <=> (-)-Ureidoglycolate + Urea  (cytosol)
   Genes: WP_000399847.1

13. Ureidoglycine aminohydrolase, EC 3.5.3.26
   H2O + Ureidoglycine <=> Ammonium + (-)-Ureidoglycolate  (cytosol)
   Genes: WP_001244196.1 or WP_000758193.1 or WP_001169635.1

14. 5-Nucleotidase (IMP), EC 3.1.3.5, 3.1.3.99
   H2O + IMP => Inosine + phosphate  (cytosol)
   Genes: ICQ_RS14480 or ICQ_RS19380

15. RE3352C
   5-Hydroxyisourate + H2O <=> Allantoin + CO2  (cytosol)

16. 5-Ureido-4-imidazole carboxylate hydrolase
   5-Ureido-4-imidazole carboxylate + H2O + 2 H+ <=> 4-Amino-5-imidazolecarboxylic acid + CO2 + Ammonium  (cytosol)
   Genes: WP_000758193.1 or WP_001169635.1 or WP_001244196.1

17. xanthine phosphoribosyltransferase, EC 2.4.2.22, 2.4.2.8
   5-Phospho-alpha-D-ribose 1-diphosphate + Xanthine => Diphosphate + Xanthosine 5-phosphate  (cytosol)
   Genes: (ICQ_RS22885 or ICQ_RS26490) or (ICQ_RS07020 or WP_000866492.1)

18. Xanthine:Oxygen Oxidoreductase, EC 1.17.3.2
   H2O + O2 + Xanthine => Hydrogen peroxide + Urate  (cytosol)
   Genes: WP_000941742.1